One subsystem of Block_7_Print_Model (tkn-tub/bioelectrodynamics), a genome-scale metabolic model of Homo sapiens: 93 reactions and 6 genes.
The model file names no subsystems; reactions are grouped by the subsystem or pathway that their identifiers have in BiGG, VMH, KEGG or MetaCyc, so a group may be only a fragment of its pathway.

reaction | equation | compartment | EC | gene rule | PMID
Transport of 3-Hydroxy-Adipate, Peroxisomal | 3-Hydroxy-Adipate [peroxisome] -> 3-Hydroxy-Adipate [cytoplasm] | several | - | - | -
Transportof 3-Hydroxy-Sebacic Acid, Peroxisomal | 3-Hydroxy-Sebacic Acid [peroxisome] -> 3-Hydroxy-Sebacic Acid [cytoplasm] | several | - | - | -
Transport of 3-Hydoxy-Suberic Acid, Peroxisomal | 3-Hydoxy-Suberic Acid [peroxisome] -> 3-Hydoxy-Suberic Acid [cytoplasm] | several | - | - | -
Acetoacetate Intracellular Transport Unknown Mechanism | Acetoacetate [cytoplasm] -> Acetoacetate [peroxisome] | several | - | - | -
Acetaldehyde Peroxisomal Diffusion | Acetaldehyde [peroxisome] -> Acetaldehyde [cytoplasm] | several | - | - | -
ADP Transporter, Peroxisomal | Adenosine Diphosphate [cytoplasm] -> Adenosine Diphosphate [peroxisome] | several | - | - | -
Fatty Acid Intracellular Transport | Adrenoyl Coenzyme A [cytoplasm] -> Adrenoyl Coenzyme A [peroxisome] | several | - | - | -
Akg Transporter, Peroxisome | 2-Oxoglutarate [cytoplasm] -> 2-Oxoglutarate [peroxisome] | several | - | - | -
AMP Transporter, Peroxisome | Adenosine Monophosphate [cytoplasm] -> Adenosine Monophosphate [peroxisome] | several | - | - | -
Fatty Acid Intracellular Transport | Arachidoyl Coenzyme A [cytoplasm] -> Arachidoyl Coenzyme A [peroxisome] | several | - | - | -
Fatty Acid Intracellular Transport | Arachidonoyl Coenzyme A [cytoplasm] -> Arachidonoyl Coenzyme A [peroxisome] | several | - | - | -
ATP Transporter, Peroxisomal | Adenosine Triphosphate [cytoplasm] -> Adenosine Triphosphate [peroxisome] | several | - | - | -
Fatty Acid Intracellular Transport | Cervonyl Coenzyme A [cytoplasm] -> Cervonyl Coenzyme A [peroxisome] | several | - | - | -
Transport of Dimethylnonanoylcarnitine from Peroxisomes to Cytosol | 4,8-Dimethylnonanoyl Carnitine [peroxisome] -> 4,8-Dimethylnonanoyl Carnitine [cytoplasm] | several | - | SLC25A20 | -
Fatty Acid Intracellular Transport | Docosa-7,10,13,16,19-All-Cis-Pentaenoyl Coenzyme A [cytoplasm] -> Docosa-7,10,13,16,19-All-Cis-Pentaenoyl Coenzyme A [peroxisome] | several | - | - | -
CO2 Peroxisomal Transport | Carbon Dioxide [cytoplasm] -> Carbon Dioxide [peroxisome] | several | - | - | -
Transport of Coenzyme A, Peroxisome | Coenzyme A [cytoplasm] -> Coenzyme A [peroxisome] | several | - | - | -
Carnitine Transport Peroxisome to Mitochondria | 4,8-Dimethylnonanoyl Carnitine [peroxisome] -> 4,8-Dimethylnonanoyl Carnitine [mitochondrion] | several | - | - | -
Fatty Acid Intracellular Transport | (4Z,7Z,10Z,13Z,16Z)-Docosapentaenoyl Coenzyme A [cytoplasm] -> (4Z,7Z,10Z,13Z,16Z)-Docosapentaenoyl Coenzyme A [peroxisome] | several | - | - | -
Transport of Ethanol, Reversible, Peroxisomal | Ethanol [cytoplasm] -> Ethanol [peroxisome] | several | - | - | -
Transport of FADH2, Peroxisomal | Flavin Adenine Dinucleotide Reduced [cytoplasm] -> Flavin Adenine Dinucleotide Reduced [peroxisome] | several | - | - | -
Transport of FAD, Peroxisomal | Flavin Adenine Dinucleotide Oxidized [cytoplasm] -> Flavin Adenine Dinucleotide Oxidized [peroxisome] | several | - | - | -
Lipid, Flip-Flop Intracellular Transport | Farnesyl Diphosphate [peroxisome] -> Farnesyl Diphosphate [cytoplasm] | several | - | - | -
Lipid, Flip-Flop Intracellular Transport | Farnesyl Diphosphate [peroxisome] -> Farnesyl Diphosphate [endoplasmic_reticulum] | several | - | - | -
Glyoxylate Transport, Peroxisomal | Glyoxylate [cytoplasm] -> Glyoxylate [peroxisome] | several | - | - | -
Transport of Glycine, Passive, Peroxisomal | Glycine [cytoplasm] -> Glycine [peroxisome] | several | - | - | -
Hydrogen Peroxide Peroxisomal Transport via Diffusion | Hydrogen Peroxide [cytoplasm] -> Hydrogen Peroxide [peroxisome] | several | - | - | -
H2O Transport, Peroxisomal | Water [cytoplasm] -> Water [peroxisome] | several | - | - | -
Transport of Trans-Hexadec-2-Enoyl Coenzyme A | Trans-Hexadec-2-Enoyl Coenzyme A [cytoplasm] -> Trans-Hexadec-2-Enoyl Coenzyme A [peroxisome] | several | - | - | -
Fatty Acid Intracellular Transport | Hexacosanoyl Coenzyme A [cytoplasm] -> Hexacosanoyl Coenzyme A [peroxisome] | several | - | - | -
Hydroxymethylglutaryl Coenzyme A Reversible Peroxisomal Transport | Hydroxymethylglutaryl Coenzyme A [cytoplasm] -> Hydroxymethylglutaryl Coenzyme A [peroxisome] | several | - | - | -
HMR 1104 | Leukotriene B4 [cytoplasm] -> Leukotriene B4 [peroxisome] | several | - | - | -
HMR 1135 | W-Carboxy Leukotriene B4 [cytoplasm] -> W-Carboxy Leukotriene B4 [peroxisome] | several | - | - | -
HMR 1242 | 20-COOH-10,11-Dihydro-Leukotriene B4 [cytoplasm] -> 20-COOH-10,11-Dihydro-Leukotriene B4 [peroxisome] | several | - | - | -
HMR 1283 | 10,11-Dihydro-12-Epi-Leukotriene B4 [cytoplasm] -> 10,11-Dihydro-12-Epi-Leukotriene B4 [peroxisome] | several | - | - | -
HMR 1623 | 3Alpha,7Alpha,12Alpha-Trihydroxy-5Beta-Cholestanoate [cytoplasm] -> 3Alpha,7Alpha,12Alpha-Trihydroxy-5Beta-Cholestanoate [peroxisome] | several | - | - | -
HMR 1701 | 3Alpha,7Alpha-Dihydroxy-5Beta-Cholestanoyl Coenzyme A [cytoplasm] -> 3Alpha,7Alpha-Dihydroxy-5Beta-Cholestanoyl Coenzyme A [peroxisome] | several | - | - | -
HMR 3106 | Acetyl Coenzyme A [cytoplasm] -> Acetyl Coenzyme A [peroxisome] | several | - | - | -
Oxaloacetate transport, glycosomal | Oxaloacetate [peroxisome] -> Oxaloacetate [cytoplasm] | several | - | - | -
H Transporter, Peroxisome | Proton [cytoplasm] -> Proton [peroxisome] | several | - | - | -
Transport of Hexanoate (N-C6:0), Peroxisome | Hexanoate (N-C6:0) [peroxisome] -> Hexanoate (N-C6:0) [cytoplasm] | several | - | - | -
Transport of Hexanoate, Peroxisome | Hexanoyl Coenzyme A (N-C6:0Coenzyme A) [peroxisome] -> Hexanoyl Coenzyme A (N-C6:0Coenzyme A) [cytoplasm] | several | - | - | -
Isopentenyl Diphosphate Transport, Peroxisomal | Isopentenyl Diphosphate [peroxisome] -> Isopentenyl Diphosphate [cytoplasm] | several | - | - | -
Lactate Transport | (S)-Lactate [peroxisome] -> (S)-Lactate [cytoplasm] | several | - | - | -
Fatty Acid Intracellular Transport | Tetracosanoyl Coenzyme A [cytoplasm] -> Tetracosanoyl Coenzyme A [peroxisome] | several | - | - | -
Transport of L-Pipecolic Acid by Sodium Symport, Intracellular | L-Pipecolic Acid [cytoplasm] + Sodium [cytoplasm] -> L-Pipecolic Acid [peroxisome] + Sodium [peroxisome] | several | - | - | -
Transport of L-Lysine, Peroxisomal (Irreversible) | L-Lysine [cytoplasm] -> L-Lysine [peroxisome] | several | - | - | -
NADH Transporter, Peroxisome | Nicotinamide Adenine Dinucleotide - Reduced [cytoplasm] -> Nicotinamide Adenine Dinucleotide - Reduced [peroxisome] | several | - | - | -
Transport of NADPH, Peroxisome | Nicotinamide Adenine Dinucleotide Phosphate - Reduced [cytoplasm] -> Nicotinamide Adenine Dinucleotide Phosphate - Reduced [peroxisome] | several | - | - | -
Transport of NADP, Peroxisome | Nicotinamide Adenine Dinucleotide Phosphate [peroxisome] -> Nicotinamide Adenine Dinucleotide Phosphate [cytoplasm] | several | - | - | -
Transport of NAD into Peroxisome | Nicotinamide Adenine Dinucleotide [cytoplasm] -> Nicotinamide Adenine Dinucleotide [peroxisome] | several | - | - | -
Sodium Transport via Diffusion (Perioxisome) | Sodium [cytoplasm] -> Sodium [peroxisome] | several | - | - | -
Transport of Ammonium ion, Peroxisomal | Ammonium [cytoplasm] -> Ammonium [peroxisome] | several | - | - | -
Fatty Acid Intracellular Transport | Cis-15-Tetracosenoyl Coenzyme A [cytoplasm] -> Cis-15-Tetracosenoyl Coenzyme A [peroxisome] | several | - | - | -
Transport of peroxide Anion via Diffusion, Peroxisomal | Superoxide [cytoplasm] -> Superoxide [peroxisome] | several | - | - | -
Transport of Oxygen, Peroxisomal | Oxygen [cytoplasm] -> Oxygen [peroxisome] | several | - | - | -
Fatty Acid Intracellular Transport | Octanoyl Coenzyme A (N-C8:0 Coenzyme A) [cytoplasm] -> Octanoyl Coenzyme A (N-C8:0 Coenzyme A) [peroxisome] | several | - | - | -
Fatty Acid Intracellular Transport | Octadecenoyl Coenzyme A (N-C18:1 Coenzyme A) [cytoplasm] -> Octadecenoyl Coenzyme A (N-C18:1 Coenzyme A) [peroxisome] | several | - | - | -
Fatty Acid Intracellular Transport | Palmitoyl Coenzyme A (N-C16:0 Coenzyme A) [cytoplasm] -> Palmitoyl Coenzyme A (N-C16:0 Coenzyme A) [peroxisome] | several | - | - | -
Diphosphate Transporter, Peroxisome | Diphosphate [cytoplasm] -> Diphosphate [peroxisome] | several | - | - | -
Transport of Pristanal, Peroxisomal | Pristanal [peroxisome] -> Pristanal [cytoplasm] | several | - | - | -
Transport of Pristanic Acid, Peroxisomal | Pristanic Acid [peroxisome] -> Pristanic Acid [cytoplasm] | several | - | - | -
Mct 1 Transport Reaction | (R)-Mevalonate [cytoplasm] -> (R)-Mevalonate [peroxisome] | several | - | SLC16A1 | -
Postulated Transport Reaction | Chenodeoxycholoyl Coenzyme A [peroxisome] -> Chenodeoxycholoyl Coenzyme A [cytoplasm] | several | - | - | -
Active Transport | 2-Oxoglutarate [cytoplasm] + Isocitric Acid [peroxisome] -> 2-Oxoglutarate [peroxisome] + Isocitric Acid [cytoplasm] | several | - | - | -
Postulated Transport Reaction | Propanoyl Coenzyme A [cytoplasm] -> Propanoyl Coenzyme A [peroxisome] | several | - | - | -
Major Facilitator (Mfs) Tcdb:2.A.1.13.1 | Proton [peroxisome] + (S)-Lactate [peroxisome] -> Proton [cytoplasm] + (S)-Lactate [cytoplasm] | several | - | SLC16A1 | -
ATP-Binding Cassette (ABC) Tcdb:3.A.1.203.1 | Adenosine Triphosphate [cytoplasm] + Water [cytoplasm] + 3Alpha,7Alpha,12Alpha-Trihydroxy-5Beta-Cholestanoate [cytoplasm] -> Adenosine Diphosphate [cytoplasm] + Proton [cytoplasm] + Orthophosphate [cytoplasm] + 3Alpha,7Alpha,12Alpha-Trihydroxy-5Beta-Cholestanoate [peroxisome] | several | - | ABCD3 | -
Transport of Phytanoylcoa from Cytosol to Peroxisomes. | Adenosine Triphosphate [cytoplasm] + Water [cytoplasm] + Phytanoyl Coenzyme A [cytoplasm] -> Adenosine Diphosphate [cytoplasm] + Proton [cytoplasm] + Phytanoyl Coenzyme A [peroxisome] + Orthophosphate [cytoplasm] | several | - | ABCD3 | -
Sterol Carrier Protein 2 | Phytanoyl Coenzyme A [cytoplasm] -> Phytanoyl Coenzyme A [peroxisome] | several | - | SCP2 | -
Sterol Carrier Protein 2 | 4,8 Dimethylnonanoyl Coenzyme A [cytoplasm] -> 4,8 Dimethylnonanoyl Coenzyme A [peroxisome] | several | - | SCP2 | -
Fatty Acid Intracellular Transport | Stearoyl Coenzyme A (N-C18:0 Coenzyme A) [cytoplasm] -> Stearoyl Coenzyme A (N-C18:0 Coenzyme A) [peroxisome] | several | - | - | -
Bile Acid Intracellular Transport | Taurocholic acid [peroxisome] -> Taurocholic acid [cytoplasm] | several | - | - | -
Bile Acid Intracellular Transport | Taurochenodeoxycholate [peroxisome] -> Taurochenodeoxycholate [cytoplasm] | several | - | - | -
Fatty Acid Intracellular Transport | Tetracosa-6,9,12,15,18,21-All-Cis-Hexaenoyl Coenzyme A [cytoplasm] -> Tetracosa-6,9,12,15,18,21-All-Cis-Hexaenoyl Coenzyme A [peroxisome] | several | - | - | -
Fatty Acid Intracellular Transport | (9Z,12Z,15Z,18Z,21Z)-Tetracosapentaenoyl Coenzyme A [cytoplasm] -> (9Z,12Z,15Z,18Z,21Z)-Tetracosapentaenoyl Coenzyme A [peroxisome] | several | - | - | -
Fatty Acid Intracellular Transport | Tetracosa-6,9,12,15,18-All-Cis-Pentaenoyl Coenzyme A [cytoplasm] -> Tetracosa-6,9,12,15,18-All-Cis-Pentaenoyl Coenzyme A [peroxisome] | several | - | - | -
Fatty Acid Intracellular Transport | (9Z,12Z,15Z,18Z)-Tetracosatetraenoyl Coenzyme A [cytoplasm] -> (9Z,12Z,15Z,18Z)-Tetracosatetraenoyl Coenzyme A [peroxisome] | several | - | - | -
Fatty Acid Intracellular Transport | Eicosa-5,8,11,14,17-All-Cis-Pentaenoyl Coenzyme A [cytoplasm] -> Eicosa-5,8,11,14,17-All-Cis-Pentaenoyl Coenzyme A [peroxisome] | several | - | - | -
Transport of Bytyrylcarnitine from Peroxisomes | Butyryl Carnitine [peroxisome] -> Butyryl Carnitine [cytoplasm] | several | - | SLC25A20 | -
Esterification of Butyrylcoa to Butyrylcarnitine for Transport | Butanoyl Coenzyme A + L-Carnitine -> Butyryl Carnitine + Coenzyme A | peroxisome | - | CROT | -
Esterification of Of Hexanoylcoa for Transport into Cytosol | L-Carnitine + Hexanoyl Coenzyme A (N-C6:0Coenzyme A) -> Hexanoyl Carnitine + Coenzyme A | peroxisome | - | CROT | -
Transport of Hexanoylcarnitine into Cytosol | Hexanoyl Carnitine [peroxisome] -> Hexanoyl Carnitine [cytoplasm] | several | - | SLC25A20 | -
Carnitine-Propcarnitine Carrier, Peroxisomal | L-Carnitine [cytoplasm] + O-Propanoylcarnitine [peroxisome] -> L-Carnitine [peroxisome] + O-Propanoylcarnitine [cytoplasm] | several | - | - | -
Facilitated Diffusion | Malonyl-Carnitin [cytoplasm] + L-Carnitine [peroxisome] -> Malonyl-Carnitin [peroxisome] + L-Carnitine [cytoplasm] | several | - | - | -
Carnitine-Acetylcarnitine Carrier, Peroxisomal | O-Acetylcarnitine [peroxisome] + L-Carnitine [cytoplasm] -> O-Acetylcarnitine [cytoplasm] + L-Carnitine [peroxisome] | several | - | CRAT | -
Cot Facilitated Diffusion | Octanoyl Carnitine [peroxisome] + L-Carnitine [cytoplasm] -> Octanoyl Carnitine [cytoplasm] + L-Carnitine [peroxisome] | several | - | CROT | -
Facilitated Diffusion | L-Carnitine [cytoplasm] + L-Palmitoylcarnitine [peroxisome] -> L-Carnitine [peroxisome] + L-Palmitoylcarnitine [cytoplasm] | several | - | - | -
Facilitated Diffusion | C20:4 Carnitine [endoplasmic_reticulum] + L-Carnitine [cytoplasm] -> C20:4 Carnitine [cytoplasm] + L-Carnitine [endoplasmic_reticulum] | several | - | - | -
HMR 9179 | D-Ornithine [cytoplasm] -> D-Ornithine [peroxisome] | several | - | - | -
Transport of Ornithine, Peroxisomal | Proton [cytoplasm] + D-Ornithine [peroxisome] -> Proton [peroxisome] + D-Ornithine [cytoplasm] | several | - | - | -
Transport of Pristanoylcoa from Cytosol to Peroxisomes. | Adenosine Triphosphate [cytoplasm] + Water [cytoplasm] + Pristanoyl Coenzyme A [cytoplasm] -> Adenosine Diphosphate [cytoplasm] + Proton [cytoplasm] + Orthophosphate [cytoplasm] + Pristanoyl Coenzyme A [peroxisome] | several | - | ABCD3 | -
Transport of Pristanoyl Coenzyme A, Peroxisomal | Pristanoyl Coenzyme A [peroxisome] -> Pristanoyl Coenzyme A [cytoplasm] | several | - | - | -

Subsystem: Transport, Peroxisomal